model_lp7 (SystemsBioinformatics/pub-data): Pentose phosphate pathway
Organism: Lactiplantibacillus plantarum WCFS1
20 reactions and 20 genes.

1. R01737 (ATP+D-Gluconicacid<=>ADP+6-Phospho-D-gluconate) (006936)
   D-Gluconic acid + ATP <-> 6-Phospho-D-gluconate + ADP  (C 00001)
   Genes: lp_1250
   KEGG R01737

2. R02035 (D-Glucono-1,5-lactone6-phosphate+H2O<=>6-Phospho-D-gluconate) (002563)
   D-Glucono-1,5-lactone 6-phosphate + H2O <-> 6-Phospho-D-gluconate  (C 00001)
   Genes: lp_2219
   KEGG R02035

3. R01528 (6-Phospho-D-gluconate+NADP+<=>D-Ribulose5-phosphate+CO2+NADPH+H+) (002892)
   NADP+ + 6-Phospho-D-gluconate <-> D-Ribulose 5-phosphate + CO2 + NADPH + H+  (C 00001)
   Genes: lp_1251
   KEGG R01528

4. R01529 (D-Ribulose5-phosphate<=>D-Xylulose5-phosphate) (002893)
   D-Ribulose 5-phosphate <-> D-Xylulose 5-phosphate  (C 00001)
   Genes: lp_1621
   KEGG R01529

5. R01830 (beta-D-Fructose6-phosphate+D-Glyceraldehyde3-phosphate<=>D-Erythrose4-phosphate+D-Xylulose5-phosphate) (006765)
   D-Glyceraldehyde 3-phosphate + beta-D-Fructose 6-phosphate <-> D-Xylulose 5-phosphate + D-Erythrose 4-phosphate  (C 00001)
   Genes: lp_3538 or lp_1083
   KEGG R01830

6. R01641 (Sedoheptulose7-phosphate+D-Glyceraldehyde3-phosphate<=>D-Ribose5-phosphate+D-Xylulose5-phosphate) (007456)
   Sedoheptulose 7-phosphate + D-Glyceraldehyde 3-phosphate <-> D-Ribose 5-phosphate + D-Xylulose 5-phosphate  (C 00001)
   Genes: lp_3538 or lp_1083
   KEGG R01641

7. R01049 (ATP+D-Ribose5-phosphate<=>AMP+5-Phospho-alpha-D-ribose1-diphosphate) (000372)
   D-Ribose 5-phosphate + ATP <-> AMP + 5-Phospho-alpha-D-ribose 1-diphosphate  (C 00001)
   Genes: lp_2166 or lp_0471
   KEGG R01049

8. R01051 (ATP+D-Ribose<=>ADP+D-Ribose5-phosphate) (000375)
   D-Ribose + ATP <-> D-Ribose 5-phosphate + ADP  (C 00001)
   Genes: lp_3660 or lp_0500
   KEGG R01051

9. R01056 (D-Ribose5-phosphate<=>D-Ribulose5-phosphate) (000385)
   D-Ribose 5-phosphate <-> D-Ribulose 5-phosphate  (C 00001)
   Genes: lp_0354
   KEGG R01056

10. R01057 (alpha-D-Ribose1-phosphate<=>D-Ribose5-phosphate) (000386)
   alpha-D-Ribose 1-phosphate <-> D-Ribose 5-phosphate  (C 00001)
   Genes: lp_0764
   KEGG R01057

11. R01827 (Sedoheptulose7-phosphate+D-Glyceraldehyde3-phosphate<=>D-Erythrose4-phosphate+beta-D-Fructose6-phosphate) (006775)
   Sedoheptulose 7-phosphate + D-Glyceraldehyde 3-phosphate <-> D-Erythrose 4-phosphate + beta-D-Fructose 6-phosphate  (C 00001)
   Genes: lp_3539
   KEGG R01827

12. R04779 (ATP+beta-D-Fructose6-phosphate<=>ADP+beta-D-Fructose1,6-bisphosphate) (002413)
   ATP + beta-D-Fructose 6-phosphate <-> beta-D-Fructose 1,6-bisphosphate + ADP  (C 00001)
   Genes: lp_1898
   KEGG R04779

13. R01070 (beta-D-Fructose1,6-bisphosphate<=>Glyceronephosphate+D-Glyceraldehyde3-phosphate) (000410)
   beta-D-Fructose 1,6-bisphosphate <-> D-Glyceraldehyde 3-phosphate + Glycerone phosphate  (C 00001)
   Genes: lp_0330
   KEGG R01070

14. R05605 (2-Dehydro-3-deoxy-6-phospho-D-gluconate<=>D-Glyceraldehyde3-phosphate+Pyruvate) (010558)
   2-Dehydro-3-deoxy-6-phospho-D-gluconate <-> Pyruvate + D-Glyceraldehyde 3-phosphate  (C 00001)
   Genes: lp_0252
   KEGG R05605

15. R01066 (2-Deoxy-D-ribose5-phosphate<=>D-Glyceraldehyde3-phosphate+Acetaldehyde) (000363)
   2-Deoxy-D-ribose 5-phosphate <-> Acetaldehyde + D-Glyceraldehyde 3-phosphate  (C 00001)
   Genes: lp_0497
   KEGG R01066

16. R02740 (alpha-D-Glucose6-phosphate<=>beta-D-Fructose6-phosphate) (003501)
   alpha-D-Glucose 6-phosphate <-> beta-D-Fructose 6-phosphate  (C 00001)
   Genes: lp_2502
   KEGG R02740

17. R02739 (alpha-D-Glucose6-phosphate<=>beta-D-Glucose6-phosphate) (003483)
   alpha-D-Glucose 6-phosphate <-> beta-D-Glucose 6-phosphate  (C 00001)
   Genes: lp_2502
   KEGG R02739

18. R02736 (beta-D-Glucose6-phosphate+NADP+<=>D-Glucono-1,5-lactone6-phosphate+NADPH+H+) (003500)
   beta-D-Glucose 6-phosphate + NADP+ <-> NADPH + D-Glucono-1,5-lactone 6-phosphate + H+  (C 00001)
   Genes: lp_2681
   KEGG R02736

19. R02750 (2-Deoxy-D-ribose5-phosphate+ADP<=>Deoxyribose+ATP) (003481)
   2-Deoxy-D-ribose 5-phosphate + (R)-6-Hydroxynicotine + ADP + H2O + Oxygen <-> Deoxyribose + Hydrogen peroxide + 6-Hydroxypseudooxynicotine + ATP  (C 00001)
   Genes: lp_3660 or lp_0500
   KEGG R02750

20. R01541 (ATP+2-Dehydro-3-deoxy-D-gluconate<=>ADP+2-Dehydro-3-deoxy-6-phospho-D-gluconate) (002891)
   2-Dehydro-3-deoxy-D-gluconate + ATP <-> 2-Dehydro-3-deoxy-6-phospho-D-gluconate + ADP  (C 00001)
   Genes: lp_0253
   KEGG R01541